Purine and Pyrimidine Biosynthesis in an organism or community that the file does not name
Subsystem of iCTH728 (maranasgroup/iCTH669), a genome-scale metabolic model of an organism or community that the file does not name. It holds 18 reactions and 17 genes.
The model file names no subsystems; reactions are grouped by the subsystem or pathway that their identifiers have in BiGG, VMH, KEGG or MetaCyc, so a group may be only a fragment of its pathway.

reaction | equation | compartment | EC | gene rule | PMID
CTP synthase (glutamine) | ATP_c + L Glutamine c + H2O_c + UTP_c → ADP_c + CTP_c + L Glutamate c + 2 H plus c + Phosphate_c | cytosol | 6.3.4.2 | CLO1313_RS13185_CDS_1 | -
IMP dehydrogenase | H2O_c + IMP_c + NAD_c ⇌ H plus c + NADH_c + XMP_c | cytosol | 1.1.1.205 | CLO1313_RS07780_CDS_1 | -
Adenylosuccinate lyase | SAICAR_c ⇌ AICAR_c + Fumarate_c + H plus c | cytosol | 4.3.2.2 | CLO1313_RS07490_CDS_1 | -
Phosphoribosylaminoimidazolecarboxamide formyltransferase | 10 Formyltetrahydrofolate c + AICAR_c ⇌ FAICAR_c + Tetrahydrofolate_c | cytosol | 2.1.2.3 | CLO1313_RS05160_CDS_1 | -
IMP cyclohydrolase | H2O_c + IMP_c ⇌ FAICAR_c | cytosol | 2.1.2.3, 3.5.4.10 | CLO1313_RS05160_CDS_1 | -
Adenylsuccinate lyase | Adenylosuccinate_c ⇌ AMP_c + Fumarate_c | cytosol | 4.3.2.2 | CLO1313_RS07490_CDS_1 | -
Phosphoribosylaminoimidazole carboxylase (mutase rxn) | 5 phosphoribosyl 5 carboxyaminoimidazole c + H plus c → 5 Phosphoribosyl 4 carboxy 5 aminoimidazole c | cytosol | 5.4.99.18 | CLO1313_RS05140_CDS_1 | -
Phosphoribosylaminoimidazolesuccinocarboxamide synthase | 5 Phosphoribosyl 4 carboxy 5 aminoimidazole c + L Aspartate c + ATP_c → SAICAR_c + ADP_c + H plus c + Phosphate_c | cytosol | 6.3.2.6 | CLO1313_RS02150_CDS_1 or CLO1313_RS02155_CDS_1 | -
Orotidine-5'-phosphate decarboxylase | H plus c + Orotidylic acid c → CO2_c + UMP_c | cytosol | 4.1.1.23 | CLO1313_RS06430_CDS_1 | -
Orotate phosphoribosyltransferase | H plus c + Orotidylic acid c + PPi_c ⇌ Orotate_c + PRPP_c | cytosol | 2.4.2.10 | - | -
Glutamine phosphoribosyldiphosphate amidotransferase | L Glutamine c + H2O_c + PRPP_c → L Glutamate c + H plus c + PPi_c + 5 Phosphoribosylamine c | cytosol | 2.4.2.14 | CLO1313_RS05145_CDS_1 | -
GMP synthase | ATP_c + NH3_c + XMP_c → AMP_c + GMP_c + 3 H plus c + PPi_c | cytosol | 6.3.4.1, 6.3.5.2 | CLO1313_RS09330_CDS_1 or CLO1313_RS10310_CDS_1 | -
GMP synthase | ATP_c + L Glutamine c + H2O_c + XMP_c → AMP_c + L Glutamate c + GMP_c + 3 H plus c + PPi_c | cytosol | 6.3.5.2 | CLO1313_RS09330_CDS_1 or CLO1313_RS10310_CDS_1 | -
Adenylosuccinate synthase | L Aspartate c + GTP_c + IMP_c → Adenylosuccinate_c + GDP_c + 2 H plus c + Phosphate_c | cytosol | 6.3.4.4 | CLO1313_RS03290_CDS_1 | -
Aspartate carbamoyltransferase | L Aspartate c + Carbamoylphosphate_c → N Carbamoyl L aspartate c + H plus c + Phosphate_c | cytosol | 2.1.3.2 | CLO1313_RS06420_CDS_1 | -
Phosphoribosylglycinamide formyltransferase | 10 Formyltetrahydrofolate c + GAR_c → N Formyl GAR c + H plus c + Tetrahydrofolate_c | cytosol | 2.1.2.2 | CLO1313_RS05155_CDS_1 | -
Phosphoribosylformylglycinamidine synthase | ATP_c + N Formyl GAR c + L Glutamine c + H2O_c → ADP_c + 5 Phosphoribosylformylglycinamidine c + L Glutamate c + H plus c + Phosphate_c | cytosol | 6.3.5.3 | CLO1313_RS08500_CDS_1 | -
Phosphoribosylaminoimidazole synthase | ATP_c + 5 Phosphoribosylformylglycinamidine c → ADP_c + AIR_c + H plus c + Phosphate_c | cytosol | 6.3.3.1 | CLO1313_RS05150_CDS_1 or CLO1313_RS05855_CDS_1 | -